bin14.mdl (vicru93/Community-scale-metabolic-modelling-in-AD): Terpenoid backbone biosynthesis
Organism: an organism or community that the file does not name
10 reactions and 12 genes.
The model file names no subsystems; reactions are grouped by the subsystem or pathway that their identifiers have in BiGG, VMH, KEGG or MetaCyc, so a group may be only a fragment of its pathway.

- NADP + 2-C-methyl-D-erythritol4-phosphate <-> NADPH + H+ + 1-deoxy-D-xylulose5-phosphate in the cytosol. 1-Deoxy-D-xylulose-5-phosphate isomeroreductase (EC 1.1.1.267), encoded by Caproiciproducens_faecalis.CDS.973_mRNA and Caproiciproducens_faecalis.CDS.973.
- CTP + 2-C-methyl-D-erythritol4-phosphate -> PPi + 4--cytidine5-diphospho-2-C-methyl-D-erythritol in the cytosol. CTP: 2-C-Methyl-D-erythritol 4-phosphate cytidylyltransferase (EC 2.7.7.60), encoded by Caproiciproducens_faecalis.CDS.2936_mRNA and Caproiciproducens_faecalis.CDS.2936.
- ATP + 4--cytidine5-diphospho-2-C-methyl-D-erythritol -> ADP + H+ + 2-phospho-4--cytidine5-diphospho-2-C-methyl-D-erythritol in the cytosol. ATP:4-(Cytidine 5'-diphospho)-2-C-methyl-D-erythritol 2-phosphotransferase (EC 2.7.1.148), encoded by Caproiciproducens_faecalis.CDS.2982 and Caproiciproducens_faecalis.CDS.2982_mRNA.
- 2-phospho-4--cytidine5-diphospho-2-C-methyl-D-erythritol <-> CMP + 2-C-methyl-D-erythritol2-4-cyclodiphosphate in the cytosol. 2-Phospho-4-(cytidine 5'-diphospho)-2-C-methyl-D-erythritol CMP-lyase (cyclizing) (EC 4.6.1.12), encoded by Caproiciproducens_faecalis.CDS.2937 and Caproiciproducens_faecalis.CDS.2937_mRNA.
- NADH + H+ + 1-Hydroxy-2-methyl-2-butenyl 4-diphosphate -> DMAPP + H2O + NAD in the cytosol. 1-hydroxy-2-methyl-2-(E)-butenyl 4-diphosphate reductase (dmpp) (EC 1.17.1.2), no gene assigned.
- Isopentenyldiphosphate + DMAPP -> PPi + H+ + Geranyldiphosphate in the cytosol. Dimethylallyl-diphosphate:isopentenyl-diphosphate (EC 2.5.1.1), no gene assigned.
- Isopentenyldiphosphate + Geranyldiphosphate -> PPi + H+ + Farnesyldiphosphate in the cytosol. Geranyl-diphosphate:isopentenyl-diphosphate geranyltrans-transferase (EC 2.5.1.10), encoded by Caproiciproducens_faecalis.CDS.1896_mRNA and Caproiciproducens_faecalis.CDS.1896.
- 4 Isopentenyldiphosphate + Farnesyldiphosphate -> 4 PPi + 4 H+ + all-trans-Heptaprenyl diphosphate in the cytosol. (2E,6E)-farnesyl-diphosphate:isopentenyl-diphosphate farnesyltranstransferase (adding 4 isopentenyl units) (EC 2.5.1.30), encoded by Caproiciproducens_faecalis.CDS.12 and Caproiciproducens_faecalis.CDS.12_mRNA.
- NADPH + H+ + 1-Hydroxy-2-methyl-2-butenyl 4-diphosphate -> H2O + NADP + Isopentenyldiphosphate in the cytosol. isopentenyl-diphosphate:NAD(P)+ oxidoreductase (EC 1.17.1.2), no gene assigned.
- Isopentenyldiphosphate + pendp -> PPi + H+ + all-trans-Hexaprenyl diphosphate in the cytosol. PPTT (EC 2.5.1.33, 2.5.1.-), encoded by Caproiciproducens_faecalis.CDS.12 and Caproiciproducens_faecalis.CDS.12_mRNA.